Transport, extracellular in Homo sapiens (part 3 of 10)
Subsystem of Recon2.v04 (opencobra/cobratoolbox), a genome-scale metabolic model of Homo sapiens. It holds 1550 reactions and 255 genes.

reaction | equation | compartment | EC | gene rule | PMID
ASNCYSNaEx: L-cysteine/L-asparagine Na-dependent exchange (Asn-L in) | Sodium [extracellular space] + L-asparagine [extracellular space] + L-cysteine [cytosol] -> Sodium [cytosol] + L-asparagine [cytosol] + L-cysteine [extracellular space] | several | - | SLC1A5 | 14530974
ASNtN1: Asparagine transport (Na, H coupled) | H+ [cytosol] + 2 Sodium [extracellular space] + L-asparagine [extracellular space] <-> H+ [extracellular space] + 2 Sodium [cytosol] + L-asparagine [cytosol] | several | - | (SLC38A5) or (SLC38A3) | 10823827, 12845534
GLNASNNaEx: L-glutamine/L-asparagine Na-dependent exchange (Gln-L in) | Sodium [extracellular space] + L-asparagine [cytosol] + L-glutamine [extracellular space] -> Sodium [cytosol] + L-asparagine [extracellular space] + L-glutamine [cytosol] | several | - | SLC1A5 | 14530974
ASNGLNNaEx: L-glutamine/L-asparagine Na-dependent exchange (Asn-L in) | Sodium [extracellular space] + L-asparagine [extracellular space] + L-glutamine [cytosol] -> Sodium [cytosol] + L-asparagine [cytosol] + L-glutamine [extracellular space] | several | - | SLC1A5 | 14530974
SERASNNaEx: L-serine/L-asparagine Na-dependent exchange (Ser-L in) | Sodium [extracellular space] + L-asparagine [cytosol] + L-serine [extracellular space] -> Sodium [cytosol] + L-asparagine [extracellular space] + L-serine [cytosol] | several | - | SLC1A5 | 14530974
ASNSERNaEx: L-serine/L-asparagine Na-dependent exchange (Asn-L in) | Sodium [extracellular space] + L-asparagine [extracellular space] + L-serine [cytosol] -> Sodium [cytosol] + L-asparagine [cytosol] + L-serine [extracellular space] | several | - | SLC1A5 | 14530974
THRASNNaEx: L-threonine/L-asparagine Na-dependent exchange (Thr-L in) | Sodium [extracellular space] + L-asparagine [cytosol] + L-threonine [extracellular space] -> Sodium [cytosol] + L-asparagine [extracellular space] + L-threonine [cytosol] | several | - | SLC1A5 | 14530974
ASNt4: L-asparagine transport in via sodium symport | Sodium [extracellular space] + L-asparagine [extracellular space] -> Sodium [cytosol] + L-asparagine [cytosol] | several | - | (SLC38A1) or (SLC6A14) or (SLC38A2) or (SLC38A4) or ((SLC6A19) and (CLTRN or ACE2)) | 10747860, 10891391, 10930503, 11325958, 11342143, 11414754
r1553: Amino Acid-Polyamine-Organocation (APC) TCDB:2.A.3.8.1 | L-asparagine [cytosol] + Glycine [extracellular space] <-> L-asparagine [extracellular space] + Glycine [cytosol] | several | - | SLC7A5 | 14770309, 14770310
ASNTHRNaEx: L-threonine/L-asparagine Na-dependent exchange (Asn-L in) | Sodium [extracellular space] + L-asparagine [extracellular space] + L-threonine [cytosol] -> Sodium [cytosol] + L-asparagine [cytosol] + L-threonine [extracellular space] | several | - | SLC1A5 | 14530974
r1580: Amino Acid-Polyamine-Organocation (APC) TCDB:2.A.3.8.1 | L-asparagine [cytosol] + L-glutamine [extracellular space] <-> L-asparagine [extracellular space] + L-glutamine [cytosol] | several | - | SLC7A5 | 14770309, 14770310
r1592: Amino Acid-Polyamine-Organocation (APC) TCDB:2.A.3.8.1 | L-asparagine [cytosol] + L-serine [extracellular space] <-> L-asparagine [extracellular space] + L-serine [cytosol] | several | - | SLC7A5 | 14770309, 14770310
r1603: Amino Acid-Polyamine-Organocation (APC) TCDB:2.A.3.8.1 | L-asparagine [cytosol] + L-methionine [extracellular space] <-> L-asparagine [extracellular space] + L-methionine [cytosol] | several | - | SLC7A5 | 14770309, 14770310
r1613: Amino Acid-Polyamine-Organocation (APC) TCDB:2.A.3.8.1 | L-asparagine [cytosol] + L-tryptophan [extracellular space] <-> L-asparagine [extracellular space] + L-tryptophan [cytosol] | several | - | SLC7A5 | 14770309, 14770310
r1622: Amino Acid-Polyamine-Organocation (APC) TCDB:2.A.3.8.1 | L-asparagine [cytosol] + L-phenylalanine [extracellular space] <-> L-asparagine [extracellular space] + L-phenylalanine [cytosol] | several | - | SLC7A5 | 14770309, 14770310
r1630: Amino Acid-Polyamine-Organocation (APC) TCDB:2.A.3.8.1 | L-asparagine [cytosol] + L-tyrosine [extracellular space] <-> L-asparagine [extracellular space] + L-tyrosine [cytosol] | several | - | SLC7A5 | 14770309, 14770310
r1637: Amino Acid-Polyamine-Organocation (APC) TCDB:2.A.3.8.1 | L-asparagine [cytosol] + L-cysteine [extracellular space] <-> L-asparagine [extracellular space] + L-cysteine [cytosol] | several | - | SLC7A5 | 14770309, 14770310
r1643: Amino Acid-Polyamine-Organocation (APC) TCDB:2.A.3.8.1 | L-asparagine [cytosol] + L-leucine [extracellular space] <-> L-asparagine [extracellular space] + L-leucine [cytosol] | several | - | SLC7A5 | 14770309, 14770310
r1648: Amino Acid-Polyamine-Organocation (APC) TCDB:2.A.3.8.1 | L-asparagine [cytosol] + L-proline [extracellular space] <-> L-asparagine [extracellular space] + L-proline [cytosol] | several | - | SLC7A5 | 14770309, 14770310
r1653: Amino Acid-Polyamine-Organocation (APC) TCDB:2.A.3.8.1 | L-asparagine [extracellular space] + L-valine [cytosol] <-> L-asparagine [cytosol] + L-valine [extracellular space] | several | - | SLC7A5 | 14770309, 14770310
r1654: Amino Acid-Polyamine-Organocation (APC) TCDB:2.A.3.8.1 | L-asparagine [extracellular space] + L-threonine [cytosol] <-> L-asparagine [cytosol] + L-threonine [extracellular space] | several | - | SLC7A5 | 14770309, 14770310
r1655: Amino Acid-Polyamine-Organocation (APC) TCDB:2.A.3.8.1 | L-asparagine [extracellular space] + L-homoserine [cytosol] <-> L-asparagine [cytosol] + L-homoserine [extracellular space] | several | - | SLC7A5 | 14770309, 14770310
r1656: Amino Acid-Polyamine-Organocation (APC) TCDB:2.A.3.8.1 | L-asparagine [extracellular space] + L-isoleucine [cytosol] <-> L-asparagine [cytosol] + L-isoleucine [extracellular space] | several | - | SLC7A5 | 14770309, 14770310
r1682: Y+LAT2 Utilized transport | Sodium [extracellular space] + L-asparagine [cytosol] + Glycine [extracellular space] -> Sodium [cytosol] + L-asparagine [extracellular space] + Glycine [cytosol] | several | - | SLC7A6 | 14770309, 14770310
r1837: Y+LAT2 Utilized transport | Sodium [extracellular space] + L-asparagine [extracellular space] + Glycine [cytosol] -> Sodium [cytosol] + L-asparagine [cytosol] + Glycine [extracellular space] | several | - | SLC7A6 | 14770309, 14770310
r1742: Y+LAT2 Utilized transport | Sodium [extracellular space] + L-asparagine [cytosol] + L-methionine [extracellular space] -> Sodium [cytosol] + L-asparagine [extracellular space] + L-methionine [cytosol] | several | - | SLC7A6 | 14770309, 14770310
r1841: Y+LAT2 Utilized transport | Sodium [extracellular space] + L-asparagine [extracellular space] + L-methionine [cytosol] -> Sodium [cytosol] + L-asparagine [cytosol] + L-methionine [extracellular space] | several | - | SLC7A6 | 14770309, 14770310
r1757: Y+LAT2 Utilized transport | Sodium [extracellular space] + L-asparagine [cytosol] + L-tryptophan [extracellular space] -> Sodium [cytosol] + L-asparagine [extracellular space] + L-tryptophan [cytosol] | several | - | SLC7A6 | 14770309, 14770310
r1842: Y+LAT2 Utilized transport | Sodium [extracellular space] + L-asparagine [extracellular space] + L-tryptophan [cytosol] -> Sodium [cytosol] + L-asparagine [cytosol] + L-tryptophan [extracellular space] | several | - | SLC7A6 | 14770309, 14770310
r1772: Y+LAT2 Utilized transport | Sodium [extracellular space] + L-asparagine [cytosol] + L-phenylalanine [extracellular space] -> Sodium [cytosol] + L-asparagine [extracellular space] + L-phenylalanine [cytosol] | several | - | SLC7A6 | 14770309, 14770310
r1843: Y+LAT2 Utilized transport | Sodium [extracellular space] + L-asparagine [extracellular space] + L-phenylalanine [cytosol] -> Sodium [cytosol] + L-asparagine [cytosol] + L-phenylalanine [extracellular space] | several | - | SLC7A6 | 14770309, 14770310
r1787: Y+LAT2 Utilized transport | Sodium [extracellular space] + L-asparagine [cytosol] + L-tyrosine [extracellular space] -> Sodium [cytosol] + L-asparagine [extracellular space] + L-tyrosine [cytosol] | several | - | SLC7A6 | 14770309, 14770310
r1844: Y+LAT2 Utilized transport | Sodium [extracellular space] + L-asparagine [extracellular space] + L-tyrosine [cytosol] -> Sodium [cytosol] + L-asparagine [cytosol] + L-tyrosine [extracellular space] | several | - | SLC7A6 | 14770309, 14770310
r1817: Y+LAT2 Utilized transport | Sodium [extracellular space] + L-asparagine [cytosol] + L-leucine [extracellular space] -> Sodium [cytosol] + L-asparagine [extracellular space] + L-leucine [cytosol] | several | - | SLC7A6 | 14770309, 14770310
r1846: Y+LAT2 Utilized transport | Sodium [extracellular space] + L-asparagine [extracellular space] + L-leucine [cytosol] -> Sodium [cytosol] + L-asparagine [cytosol] + L-leucine [extracellular space] | several | - | SLC7A6 | 14770309, 14770310
r1832: Y+LAT2 Utilized transport | Sodium [extracellular space] + L-asparagine [cytosol] + L-proline [extracellular space] -> Sodium [cytosol] + L-asparagine [extracellular space] + L-proline [cytosol] | several | - | SLC7A6 | 14770309, 14770310
r1847: Y+LAT2 Utilized transport | Sodium [extracellular space] + L-asparagine [extracellular space] + L-proline [cytosol] -> Sodium [cytosol] + L-asparagine [cytosol] + L-proline [extracellular space] | several | - | SLC7A6 | 14770309, 14770310
r1863: Y+LAT2 Utilized transport | Sodium [extracellular space] + L-asparagine [cytosol] + L-valine [extracellular space] -> Sodium [cytosol] + L-asparagine [extracellular space] + L-valine [cytosol] | several | - | SLC7A6 | 14770309, 14770310
r1848: Y+LAT2 Utilized transport | Sodium [extracellular space] + L-asparagine [extracellular space] + L-valine [cytosol] -> Sodium [cytosol] + L-asparagine [cytosol] + L-valine [extracellular space] | several | - | SLC7A6 | 14770309, 14770310
r1893: Y+LAT2 Utilized transport | Sodium [extracellular space] + L-asparagine [cytosol] + L-homoserine [extracellular space] -> Sodium [cytosol] + L-asparagine [extracellular space] + L-homoserine [cytosol] | several | - | SLC7A6 | 14770309, 14770310
r1850: Y+LAT2 Utilized transport | Sodium [extracellular space] + L-asparagine [extracellular space] + L-homoserine [cytosol] -> Sodium [cytosol] + L-asparagine [cytosol] + L-homoserine [extracellular space] | several | - | SLC7A6 | 14770309, 14770310
r1908: Y+LAT2 Utilized transport | Sodium [extracellular space] + L-asparagine [cytosol] + L-isoleucine [extracellular space] -> Sodium [cytosol] + L-asparagine [extracellular space] + L-isoleucine [cytosol] | several | - | SLC7A6 | 14770309, 14770310
r1851: Y+LAT2 Utilized transport | Sodium [extracellular space] + L-asparagine [extracellular space] + L-isoleucine [cytosol] -> Sodium [cytosol] + L-asparagine [cytosol] + L-isoleucine [extracellular space] | several | - | SLC7A6 | 14770309, 14770310
r2003: Amino Acid-Polyamine-Organocation (APC) TCDB:2.A.3.8.15 | L-asparagine [cytosol] + L-lysinium(1+) [extracellular space] -> L-asparagine [extracellular space] + L-lysinium(1+) [cytosol] | several | - | SLC7A9 | 14770309, 14770310
r1967: Y+LAT2 Utilized transport | Sodium [extracellular space] + L-asparagine [extracellular space] + L-lysinium(1+) [cytosol] -> Sodium [cytosol] + L-asparagine [cytosol] + L-lysinium(1+) [extracellular space] | several | - | SLC7A6 | 14770309, 14770310
r2035: Amino Acid-Polyamine-Organocation (APC) TCDB:2.A.3.8.15 | L-asparagine [cytosol] + Ornithine [extracellular space] -> Ornithine [cytosol] + L-asparagine [extracellular space] | several | - | SLC7A9 | 14770309, 14770310
r1969: Y+LAT2 Utilized transport | Sodium [extracellular space] + Ornithine [cytosol] + L-asparagine [extracellular space] -> Sodium [cytosol] + L-asparagine [cytosol] + Ornithine [extracellular space] | several | - | SLC7A6 | 14770309, 14770310
r2051: Amino Acid-Polyamine-Organocation (APC) TCDB:2.A.3.8.15 | L-asparagine [cytosol] + L-histidine [extracellular space] -> L-asparagine [extracellular space] + L-histidine [cytosol] | several | - | SLC7A9 | 14770309, 14770310
r1970: Y+LAT2 Utilized transport | Sodium [extracellular space] + L-asparagine [extracellular space] + L-histidine [cytosol] -> Sodium [cytosol] + L-asparagine [cytosol] + L-histidine [extracellular space] | several | - | SLC7A6 | 14770309, 14770310
r2067: Amino Acid-Polyamine-Organocation (APC) TCDB:2.A.3.8.15 | L-asparagine [cytosol] + L-citrulline [extracellular space] -> L-asparagine [extracellular space] + L-citrulline [cytosol] | several | - | SLC7A9 | 14770309, 14770310
r1971: Y+LAT2 Utilized transport | Sodium [extracellular space] + L-asparagine [extracellular space] + L-citrulline [cytosol] -> Sodium [cytosol] + L-asparagine [cytosol] + L-citrulline [extracellular space] | several | - | SLC7A6 | 14770309, 14770310
r2532: Major Facilitator(MFS) TCDB:2.A.1.44.1 | L-asparagine [extracellular space] <-> L-asparagine [cytosol] | several | - | SLC43A1 | 10049700, 10574970, 11389679, 11557028, 11564694, 12824232, 12930836, 14574404, 16288981, 911815
r1671: Y+LAT2 Utilized transport | L-citrulline [cytosol] + L-histidine [extracellular space] <-> L-histidine [cytosol] + L-citrulline [extracellular space] | several | - | SLC7A6 | 14770309, 14770310
r2056: Amino Acid-Polyamine-Organocation (APC) TCDB:2.A.3.8.15 | Glycine [cytosol] + L-citrulline [extracellular space] -> Glycine [extracellular space] + L-citrulline [cytosol] | several | - | SLC7A9 | 14770309, 14770310
r1916: Y+LAT2 Utilized transport | Sodium [extracellular space] + Glycine [extracellular space] + L-citrulline [cytosol] -> Sodium [cytosol] + Glycine [cytosol] + L-citrulline [extracellular space] | several | - | SLC7A6 | 14770309, 14770310
r2058: Amino Acid-Polyamine-Organocation (APC) TCDB:2.A.3.8.15 | L-glutamine [cytosol] + L-citrulline [extracellular space] -> L-glutamine [extracellular space] + L-citrulline [cytosol] | several | - | SLC7A9 | 14770309, 14770310
r1926: Y+LAT2 Utilized transport | Sodium [extracellular space] + L-glutamine [extracellular space] + L-citrulline [cytosol] -> Sodium [cytosol] + L-glutamine [cytosol] + L-citrulline [extracellular space] | several | - | SLC7A6 | 14770309, 14770310
r2059: Amino Acid-Polyamine-Organocation (APC) TCDB:2.A.3.8.15 | L-serine [cytosol] + L-citrulline [extracellular space] -> L-serine [extracellular space] + L-citrulline [cytosol] | several | - | SLC7A9 | 14770309, 14770310
r1931: Y+LAT2 Utilized transport | Sodium [extracellular space] + L-serine [extracellular space] + L-citrulline [cytosol] -> Sodium [cytosol] + L-serine [cytosol] + L-citrulline [extracellular space] | several | - | SLC7A6 | 14770309, 14770310
r2060: Amino Acid-Polyamine-Organocation (APC) TCDB:2.A.3.8.15 | L-methionine [cytosol] + L-citrulline [extracellular space] -> L-citrulline [cytosol] + L-methionine [extracellular space] | several | - | SLC7A9 | 14770309, 14770310
r1936: Y+LAT2 Utilized transport | Sodium [extracellular space] + L-citrulline [cytosol] + L-methionine [extracellular space] -> Sodium [cytosol] + L-methionine [cytosol] + L-citrulline [extracellular space] | several | - | SLC7A6 | 14770309, 14770310
r2061: Amino Acid-Polyamine-Organocation (APC) TCDB:2.A.3.8.15 | L-tryptophan [cytosol] + L-citrulline [extracellular space] -> L-citrulline [cytosol] + L-tryptophan [extracellular space] | several | - | SLC7A9 | 14770309, 14770310
r1941: Y+LAT2 Utilized transport | Sodium [extracellular space] + L-citrulline [cytosol] + L-tryptophan [extracellular space] -> Sodium [cytosol] + L-tryptophan [cytosol] + L-citrulline [extracellular space] | several | - | SLC7A6 | 14770309, 14770310
r2062: Amino Acid-Polyamine-Organocation (APC) TCDB:2.A.3.8.15 | L-phenylalanine [cytosol] + L-citrulline [extracellular space] -> L-citrulline [cytosol] + L-phenylalanine [extracellular space] | several | - | SLC7A9 | 14770309, 14770310
r1946: Y+LAT2 Utilized transport | Sodium [extracellular space] + L-citrulline [cytosol] + L-phenylalanine [extracellular space] -> Sodium [cytosol] + L-phenylalanine [cytosol] + L-citrulline [extracellular space] | several | - | SLC7A6 | 14770309, 14770310
r2063: Amino Acid-Polyamine-Organocation (APC) TCDB:2.A.3.8.15 | L-tyrosine [cytosol] + L-citrulline [extracellular space] -> L-citrulline [cytosol] + L-tyrosine [extracellular space] | several | - | SLC7A9 | 14770309, 14770310
r1951: Y+LAT2 Utilized transport | Sodium [extracellular space] + L-citrulline [cytosol] + L-tyrosine [extracellular space] -> Sodium [cytosol] + L-tyrosine [cytosol] + L-citrulline [extracellular space] | several | - | SLC7A6 | 14770309, 14770310
r2064: Amino Acid-Polyamine-Organocation (APC) TCDB:2.A.3.8.15 | L-cysteine [cytosol] + L-citrulline [extracellular space] -> L-cysteine [extracellular space] + L-citrulline [cytosol] | several | - | SLC7A9 | 14770309, 14770310
r1956: Y+LAT2 Utilized transport | Sodium [extracellular space] + L-cysteine [extracellular space] + L-citrulline [cytosol] -> Sodium [cytosol] + L-cysteine [cytosol] + L-citrulline [extracellular space] | several | - | SLC7A6 | 14770309, 14770310
r2065: Amino Acid-Polyamine-Organocation (APC) TCDB:2.A.3.8.15 | L-leucine [cytosol] + L-citrulline [extracellular space] -> L-citrulline [cytosol] + L-leucine [extracellular space] | several | - | SLC7A9 | 14770309, 14770310
r1961: Y+LAT2 Utilized transport | Sodium [extracellular space] + L-citrulline [cytosol] + L-leucine [extracellular space] -> Sodium [cytosol] + L-leucine [cytosol] + L-citrulline [extracellular space] | several | - | SLC7A6 | 14770309, 14770310
r2066: Amino Acid-Polyamine-Organocation (APC) TCDB:2.A.3.8.15 | L-proline [cytosol] + L-citrulline [extracellular space] -> L-citrulline [cytosol] + L-proline [extracellular space] | several | - | SLC7A9 | 14770309, 14770310
r1966: Y+LAT2 Utilized transport | Sodium [extracellular space] + L-citrulline [cytosol] + L-proline [extracellular space] -> Sodium [cytosol] + L-proline [cytosol] + L-citrulline [extracellular space] | several | - | SLC7A6 | 14770309, 14770310
r2068: Amino Acid-Polyamine-Organocation (APC) TCDB:2.A.3.8.15 | L-citrulline [extracellular space] + L-valine [cytosol] -> L-citrulline [cytosol] + L-valine [extracellular space] | several | - | SLC7A9 | 14770309, 14770310
r1976: Y+LAT2 Utilized transport | Sodium [extracellular space] + L-citrulline [cytosol] + L-valine [extracellular space] -> Sodium [cytosol] + L-citrulline [extracellular space] + L-valine [cytosol] | several | - | SLC7A6 | 14770309, 14770310
r2069: Amino Acid-Polyamine-Organocation (APC) TCDB:2.A.3.8.15 | L-threonine [cytosol] + L-citrulline [extracellular space] -> L-threonine [extracellular space] + L-citrulline [cytosol] | several | - | SLC7A9 | 14770309, 14770310
r1981: Y+LAT2 Utilized transport | Sodium [extracellular space] + L-threonine [extracellular space] + L-citrulline [cytosol] -> Sodium [cytosol] + L-threonine [cytosol] + L-citrulline [extracellular space] | several | - | SLC7A6 | 14770309, 14770310
r2070: Amino Acid-Polyamine-Organocation (APC) TCDB:2.A.3.8.15 | L-homoserine [cytosol] + L-citrulline [extracellular space] -> L-citrulline [cytosol] + L-homoserine [extracellular space] | several | - | SLC7A9 | 14770309, 14770310
r1986: Y+LAT2 Utilized transport | Sodium [extracellular space] + L-citrulline [cytosol] + L-homoserine [extracellular space] -> Sodium [cytosol] + L-homoserine [cytosol] + L-citrulline [extracellular space] | several | - | SLC7A6 | 14770309, 14770310
r2071: Amino Acid-Polyamine-Organocation (APC) TCDB:2.A.3.8.15 | L-isoleucine [cytosol] + L-citrulline [extracellular space] -> L-citrulline [cytosol] + L-isoleucine [extracellular space] | several | - | SLC7A9 | 14770309, 14770310
r1991: Y+LAT2 Utilized transport | Sodium [extracellular space] + L-citrulline [cytosol] + L-isoleucine [extracellular space] -> Sodium [cytosol] + L-isoleucine [cytosol] + L-citrulline [extracellular space] | several | - | SLC7A6 | 14770309, 14770310
ILEtec: L-isoleucine transport via diffusion (extracellular to cytosol) | L-isoleucine [extracellular space] <-> L-isoleucine [cytosol] | several | - | (SLC43A1) or (SLC43A2) | 12930836, 14624363, 15659399
r1557: Amino Acid-Polyamine-Organocation (APC) TCDB:2.A.3.8.1 | Glycine [extracellular space] + L-isoleucine [cytosol] <-> Glycine [cytosol] + L-isoleucine [extracellular space] | several | - | SLC7A5 | 14770309, 14770310
GLYt2r: glycine reversible transport via proton symport | H+ [extracellular space] + Glycine [extracellular space] <-> H+ [cytosol] + Glycine [cytosol] | several | - | SLC36A2 or SLC36A1 | 11390972, 11959859
GLYVESSEC: Glycine secretion via secretory vesicle (ATP driven) | H2O [cytosol] + ATP [cytosol] + Glycine [cytosol] -> ADP [cytosol] + H+ [cytosol] + phosphate [cytosol] + Glycine [extracellular space] | several | - | SLC32A1 | 12750892, 15383652
GLYt4: glycine transport via sodium symport | Sodium [extracellular space] + Glycine [extracellular space] -> Sodium [cytosol] + Glycine [cytosol] | several | - | (SLC38A1) or (SLC6A14) or (SLC38A2) or (SLC38A4) or ((SLC6A19) and (CLTRN or ACE2)) | 10747860, 10891391, 10930503, 11325958, 11342143, 11414754
SERDGLYexR: D-Serine/Glycine reversible exchange | Glycine [cytosol] + D-serine [extracellular space] <-> Glycine [extracellular space] + D-serine [cytosol] | several | - | (SLC7A10) and (SLC3A2) | 10734121, 10863037, 14770310
SERGLYexR: L-Serine/Glycine reversible exchange | Glycine [cytosol] + L-serine [extracellular space] <-> Glycine [extracellular space] + L-serine [cytosol] | several | - | (SLC7A10) and (SLC3A2) | 10734121, 10863037, 14770310
THRGLYexR: L-threonine/glycine reversible exchange | Glycine [cytosol] + L-threonine [extracellular space] <-> Glycine [extracellular space] + L-threonine [cytosol] | several | - | (SLC7A10) and (SLC3A2) | 10734121, 10863037, 14770310
r1544: Amino Acid-Polyamine-Organocation (APC) TCDB:2.A.3.8.1 | L-glutamine [cytosol] + Glycine [extracellular space] <-> L-glutamine [extracellular space] + Glycine [cytosol] | several | - | SLC7A5 | 14770309, 14770310
CYSGLUexR: L-cysteine/L-glutamine reversible exchanger | L-cysteine [extracellular space] + L-glutamine [cytosol] <-> L-cysteine [cytosol] + L-glutamine [extracellular space] | several | - | (SLC3A2) and (SLC7A10) or (SLC7A5) and (SLC3A2) | 10734121, 10863037, 14770310
CYStec: L-cysteine transport via diffusion (extracellular to cytosol) | L-cysteine [extracellular space] <-> L-cysteine [cytosol] | several | - | SLC43A2 | 14624363, 15659399
GLNCYSNaEx: L-cysteine/L-glutamine Na-dependent exchange (Gln-L in) | Sodium [extracellular space] + L-cysteine [cytosol] + L-glutamine [extracellular space] -> Sodium [cytosol] + L-cysteine [extracellular space] + L-glutamine [cytosol] | several | - | SLC1A5 | 14530974
CYSGLNNaEx: L-cysteine/L-glutamine Na-dependent exchange (Cys-L in) | Sodium [extracellular space] + L-cysteine [extracellular space] + L-glutamine [cytosol] -> Sodium [cytosol] + L-cysteine [cytosol] + L-glutamine [extracellular space] | several | - | SLC1A5 | 14530974
SERCYSNaEx: L-serine/L-cysteine Na-dependent exchange (Ser-L in) | Sodium [extracellular space] + L-cysteine [cytosol] + L-serine [extracellular space] -> Sodium [cytosol] + L-cysteine [extracellular space] + L-serine [cytosol] | several | - | (SLC1A4) or (SLC1A5) | 14530974
CYSSERNaEx: L-serine/L-cysteine Na-dependent exchange (Cys-L in) | Sodium [extracellular space] + L-cysteine [extracellular space] + L-serine [cytosol] -> Sodium [cytosol] + L-cysteine [cytosol] + L-serine [extracellular space] | several | - | (SLC1A4) or (SLC1A5) | 14530974
THRCYSNaEx: L-cysteine/L-threonine Na-dependent exchange (Thr-L in) | Sodium [extracellular space] + L-cysteine [cytosol] + L-threonine [extracellular space] -> Sodium [cytosol] + L-cysteine [extracellular space] + L-threonine [cytosol] | several | - | (SLC1A4) or (SLC1A5) | 14530974
CYSt4: L-cysteine reversible transport via sodium symport | Sodium [extracellular space] + L-cysteine [extracellular space] -> Sodium [cytosol] + L-cysteine [cytosol] | several | - | (SLC6A14) or (SLC38A2) or ((SLC6A19) and (CLTRN or ACE2)) | 11133652, 12719981
r1589: Amino Acid-Polyamine-Organocation (APC) TCDB:2.A.3.8.1 | L-cysteine [cytosol] + L-serine [extracellular space] <-> L-cysteine [extracellular space] + L-serine [cytosol] | several | - | SLC7A5 | 14770309, 14770310
CYSTHRNaEx: L-cysteine/L-threonine Na-dependent exchange (Cys-L in) | Sodium [extracellular space] + L-cysteine [extracellular space] + L-threonine [cytosol] -> Sodium [cytosol] + L-cysteine [cytosol] + L-threonine [extracellular space] | several | - | (SLC1A4) or (SLC1A5) | 14530974
r1600: Amino Acid-Polyamine-Organocation (APC) TCDB:2.A.3.8.1 | L-cysteine [cytosol] + L-methionine [extracellular space] <-> L-cysteine [extracellular space] + L-methionine [cytosol] | several | - | SLC7A5 | 14770309, 14770310
r1610: Amino Acid-Polyamine-Organocation (APC) TCDB:2.A.3.8.1 | L-cysteine [cytosol] + L-tryptophan [extracellular space] <-> L-cysteine [extracellular space] + L-tryptophan [cytosol] | several | - | SLC7A5 | 14770309, 14770310
r1619: Amino Acid-Polyamine-Organocation (APC) TCDB:2.A.3.8.1 | L-cysteine [cytosol] + L-phenylalanine [extracellular space] <-> L-cysteine [extracellular space] + L-phenylalanine [cytosol] | several | - | SLC7A5 | 14770309, 14770310
r1627: Amino Acid-Polyamine-Organocation (APC) TCDB:2.A.3.8.1 | L-cysteine [cytosol] + L-tyrosine [extracellular space] <-> L-cysteine [extracellular space] + L-tyrosine [cytosol] | several | - | SLC7A5 | 14770309, 14770310
r1635: Amino Acid-Polyamine-Organocation (APC) TCDB:2.A.3.8.1 | L-cysteine [extracellular space] + L-leucine [cytosol] <-> L-cysteine [cytosol] + L-leucine [extracellular space] | several | - | SLC7A5 | 14770309, 14770310
r1636: Amino Acid-Polyamine-Organocation (APC) TCDB:2.A.3.8.1 | L-cysteine [extracellular space] + L-proline [cytosol] <-> L-cysteine [cytosol] + L-proline [extracellular space] | several | - | SLC7A5 | 14770309, 14770310
r1638: Amino Acid-Polyamine-Organocation (APC) TCDB:2.A.3.8.1 | L-cysteine [extracellular space] + L-valine [cytosol] <-> L-cysteine [cytosol] + L-valine [extracellular space] | several | - | SLC7A5 | 14770309, 14770310
r1639: Amino Acid-Polyamine-Organocation (APC) TCDB:2.A.3.8.1 | L-cysteine [extracellular space] + L-threonine [cytosol] <-> L-cysteine [cytosol] + L-threonine [extracellular space] | several | - | SLC7A5 | 14770309, 14770310
r1640: Amino Acid-Polyamine-Organocation (APC) TCDB:2.A.3.8.1 | L-cysteine [extracellular space] + L-homoserine [cytosol] <-> L-cysteine [cytosol] + L-homoserine [extracellular space] | several | - | SLC7A5 | 14770309, 14770310
r1641: Amino Acid-Polyamine-Organocation (APC) TCDB:2.A.3.8.1 | L-cysteine [extracellular space] + L-isoleucine [cytosol] <-> L-cysteine [cytosol] + L-isoleucine [extracellular space] | several | - | SLC7A5 | 14770309, 14770310
r1679: Y+LAT2 Utilized transport | Sodium [extracellular space] + L-cysteine [cytosol] + Glycine [extracellular space] -> Sodium [cytosol] + L-cysteine [extracellular space] + Glycine [cytosol] | several | - | SLC7A6 | 14770309, 14770310
r1792: Y+LAT2 Utilized transport | Sodium [extracellular space] + L-cysteine [extracellular space] + Glycine [cytosol] -> Sodium [cytosol] + L-cysteine [cytosol] + Glycine [extracellular space] | several | - | SLC7A6 | 14770309, 14770310
r1739: Y+LAT2 Utilized transport | Sodium [extracellular space] + L-cysteine [cytosol] + L-methionine [extracellular space] -> Sodium [cytosol] + L-cysteine [extracellular space] + L-methionine [cytosol] | several | - | SLC7A6 | 14770309, 14770310
r1796: Y+LAT2 Utilized transport | Sodium [extracellular space] + L-cysteine [extracellular space] + L-methionine [cytosol] -> Sodium [cytosol] + L-cysteine [cytosol] + L-methionine [extracellular space] | several | - | SLC7A6 | 14770309, 14770310
r1754: Y+LAT2 Utilized transport | Sodium [extracellular space] + L-cysteine [cytosol] + L-tryptophan [extracellular space] -> Sodium [cytosol] + L-cysteine [extracellular space] + L-tryptophan [cytosol] | several | - | SLC7A6 | 14770309, 14770310
r1797: Y+LAT2 Utilized transport | Sodium [extracellular space] + L-cysteine [extracellular space] + L-tryptophan [cytosol] -> Sodium [cytosol] + L-cysteine [cytosol] + L-tryptophan [extracellular space] | several | - | SLC7A6 | 14770309, 14770310
r1769: Y+LAT2 Utilized transport | Sodium [extracellular space] + L-cysteine [cytosol] + L-phenylalanine [extracellular space] -> Sodium [cytosol] + L-cysteine [extracellular space] + L-phenylalanine [cytosol] | several | - | SLC7A6 | 14770309, 14770310
r1798: Y+LAT2 Utilized transport | Sodium [extracellular space] + L-cysteine [extracellular space] + L-phenylalanine [cytosol] -> Sodium [cytosol] + L-cysteine [cytosol] + L-phenylalanine [extracellular space] | several | - | SLC7A6 | 14770309, 14770310
r1784: Y+LAT2 Utilized transport | Sodium [extracellular space] + L-cysteine [cytosol] + L-tyrosine [extracellular space] -> Sodium [cytosol] + L-cysteine [extracellular space] + L-tyrosine [cytosol] | several | - | SLC7A6 | 14770309, 14770310
r1799: Y+LAT2 Utilized transport | Sodium [extracellular space] + L-cysteine [extracellular space] + L-tyrosine [cytosol] -> Sodium [cytosol] + L-cysteine [cytosol] + L-tyrosine [extracellular space] | several | - | SLC7A6 | 14770309, 14770310
r1815: Y+LAT2 Utilized transport | Sodium [extracellular space] + L-cysteine [cytosol] + L-leucine [extracellular space] -> Sodium [cytosol] + L-cysteine [extracellular space] + L-leucine [cytosol] | several | - | SLC7A6 | 14770309, 14770310
r1800: Y+LAT2 Utilized transport | Sodium [extracellular space] + L-cysteine [extracellular space] + L-leucine [cytosol] -> Sodium [cytosol] + L-cysteine [cytosol] + L-leucine [extracellular space] | several | - | SLC7A6 | 14770309, 14770310
r1830: Y+LAT2 Utilized transport | Sodium [extracellular space] + L-cysteine [cytosol] + L-proline [extracellular space] -> Sodium [cytosol] + L-cysteine [extracellular space] + L-proline [cytosol] | several | - | SLC7A6 | 14770309, 14770310
r1801: Y+LAT2 Utilized transport | Sodium [extracellular space] + L-cysteine [extracellular space] + L-proline [cytosol] -> Sodium [cytosol] + L-cysteine [cytosol] + L-proline [extracellular space] | several | - | SLC7A6 | 14770309, 14770310
r1860: Y+LAT2 Utilized transport | Sodium [extracellular space] + L-cysteine [cytosol] + L-valine [extracellular space] -> Sodium [cytosol] + L-cysteine [extracellular space] + L-valine [cytosol] | several | - | SLC7A6 | 14770309, 14770310
r1803: Y+LAT2 Utilized transport | Sodium [extracellular space] + L-cysteine [extracellular space] + L-valine [cytosol] -> Sodium [cytosol] + L-cysteine [cytosol] + L-valine [extracellular space] | several | - | SLC7A6 | 14770309, 14770310
r1890: Y+LAT2 Utilized transport | Sodium [extracellular space] + L-cysteine [cytosol] + L-homoserine [extracellular space] -> Sodium [cytosol] + L-cysteine [extracellular space] + L-homoserine [cytosol] | several | - | SLC7A6 | 14770309, 14770310
r1805: Y+LAT2 Utilized transport | Sodium [extracellular space] + L-cysteine [extracellular space] + L-homoserine [cytosol] -> Sodium [cytosol] + L-cysteine [cytosol] + L-homoserine [extracellular space] | several | - | SLC7A6 | 14770309, 14770310
r1905: Y+LAT2 Utilized transport | Sodium [extracellular space] + L-cysteine [cytosol] + L-isoleucine [extracellular space] -> Sodium [cytosol] + L-cysteine [extracellular space] + L-isoleucine [cytosol] | several | - | SLC7A6 | 14770309, 14770310
r1806: Y+LAT2 Utilized transport | Sodium [extracellular space] + L-cysteine [extracellular space] + L-isoleucine [cytosol] -> Sodium [cytosol] + L-cysteine [cytosol] + L-isoleucine [extracellular space] | several | - | SLC7A6 | 14770309, 14770310
r2000: Amino Acid-Polyamine-Organocation (APC) TCDB:2.A.3.8.15 | L-cysteine [cytosol] + L-lysinium(1+) [extracellular space] -> L-cysteine [extracellular space] + L-lysinium(1+) [cytosol] | several | - | SLC7A9 | 14770309, 14770310
r1952: Y+LAT2 Utilized transport | Sodium [extracellular space] + L-cysteine [extracellular space] + L-lysinium(1+) [cytosol] -> Sodium [cytosol] + L-cysteine [cytosol] + L-lysinium(1+) [extracellular space] | several | - | SLC7A6 | 14770309, 14770310
r2032: Amino Acid-Polyamine-Organocation (APC) TCDB:2.A.3.8.15 | L-cysteine [cytosol] + Ornithine [extracellular space] -> Ornithine [cytosol] + L-cysteine [extracellular space] | several | - | SLC7A9 | 14770309, 14770310
r1954: Y+LAT2 Utilized transport | Sodium [extracellular space] + Ornithine [cytosol] + L-cysteine [extracellular space] -> Sodium [cytosol] + L-cysteine [cytosol] + Ornithine [extracellular space] | several | - | SLC7A6 | 14770309, 14770310
r2048: Amino Acid-Polyamine-Organocation (APC) TCDB:2.A.3.8.15 | L-cysteine [cytosol] + L-histidine [extracellular space] -> L-cysteine [extracellular space] + L-histidine [cytosol] | several | - | SLC7A9 | 14770309, 14770310
r1955: Y+LAT2 Utilized transport | Sodium [extracellular space] + L-cysteine [extracellular space] + L-histidine [cytosol] -> Sodium [cytosol] + L-cysteine [cytosol] + L-histidine [extracellular space] | several | - | SLC7A6 | 14770309, 14770310
CYSSNAT5tc: transport of L-Cysteine into the cell coupled with co-transport with Sodium and counter transport with proton by SNAT5 transporter. | H+ [cytosol] + Sodium [extracellular space] + L-cysteine [extracellular space] <-> H+ [extracellular space] + Sodium [cytosol] + L-cysteine [cytosol] | several | - | SLC38A5 | 12845534, 18195088
HISt4: L-histidine transport in via sodium symport | Sodium [extracellular space] + L-histidine [extracellular space] -> Sodium [cytosol] + L-histidine [cytosol] | several | - | (SLC6A14) or (SLC38A2) | 10747860, 10930503
HIStN1: Histidine transport (Na, H coupled) | H+ [cytosol] + 2 Sodium [extracellular space] + L-histidine [extracellular space] <-> H+ [extracellular space] + 2 Sodium [cytosol] + L-histidine [cytosol] | several | - | SLC38A3 | 10823827, 12845534
r1665: Y+LAT2 Utilized transport | L-lysinium(1+) [extracellular space] + L-histidine [cytosol] <-> L-lysinium(1+) [cytosol] + L-histidine [extracellular space] | several | - | SLC7A6 | 14770309, 14770310
HIStiDF: L-histidine transport via diffusion (extracellular to cytosol) | L-histidine [extracellular space] -> L-histidine [cytosol] | several | - | SLC38A4 | 11342143, 11414754
r1670: Y+LAT2 Utilized transport | Ornithine [extracellular space] + L-histidine [cytosol] <-> Ornithine [cytosol] + L-histidine [extracellular space] | several | - | SLC7A6 | 14770309, 14770310
r2040: Amino Acid-Polyamine-Organocation (APC) TCDB:2.A.3.8.15 | Glycine [cytosol] + L-histidine [extracellular space] -> Glycine [extracellular space] + L-histidine [cytosol] | several | - | SLC7A9 | 14770309, 14770310
r1546: Amino Acid-Polyamine-Organocation (APC) TCDB:2.A.3.8.1 | Glycine [extracellular space] + L-methionine [cytosol] <-> Glycine [cytosol] + L-methionine [extracellular space] | several | - | SLC7A5 | 14770309, 14770310
r1547: Amino Acid-Polyamine-Organocation (APC) TCDB:2.A.3.8.1 | Glycine [extracellular space] + L-tryptophan [cytosol] <-> Glycine [cytosol] + L-tryptophan [extracellular space] | several | - | SLC7A5 | 14770309, 14770310
r1548: Amino Acid-Polyamine-Organocation (APC) TCDB:2.A.3.8.1 | Glycine [extracellular space] + L-phenylalanine [cytosol] <-> Glycine [cytosol] + L-phenylalanine [extracellular space] | several | - | SLC7A5 | 14770309, 14770310
r1549: Amino Acid-Polyamine-Organocation (APC) TCDB:2.A.3.8.1 | Glycine [extracellular space] + L-tyrosine [cytosol] <-> Glycine [cytosol] + L-tyrosine [extracellular space] | several | - | SLC7A5 | 14770309, 14770310
r1552: Amino Acid-Polyamine-Organocation (APC) TCDB:2.A.3.8.1 | Glycine [extracellular space] + L-proline [cytosol] <-> Glycine [cytosol] + L-proline [extracellular space] | several | - | SLC7A5 | 14770309, 14770310
r1554: Amino Acid-Polyamine-Organocation (APC) TCDB:2.A.3.8.1 | Glycine [extracellular space] + L-valine [cytosol] <-> Glycine [cytosol] + L-valine [extracellular space] | several | - | SLC7A5 | 14770309, 14770310
r1556: Amino Acid-Polyamine-Organocation (APC) TCDB:2.A.3.8.1 | Glycine [extracellular space] + L-homoserine [cytosol] <-> Glycine [cytosol] + L-homoserine [extracellular space] | several | - | SLC7A5 | 14770309, 14770310
r1702: Y+LAT2 Utilized transport | Sodium [extracellular space] + L-glutamine [extracellular space] + Glycine [cytosol] -> Sodium [cytosol] + L-glutamine [cytosol] + Glycine [extracellular space] | several | - | SLC7A6 | 14770309, 14770310
GLNtN1: Glutamine transport (Na, H coupled) | H+ [cytosol] + 2 Sodium [extracellular space] + L-glutamine [extracellular space] <-> H+ [extracellular space] + 2 Sodium [cytosol] + L-glutamine [cytosol] | several | - | (SLC38A5) or (SLC38A3) | 10823827, 12845534
SERDGLNexR: D-Serine/Glutamine reversible exchange | L-glutamine [cytosol] + D-serine [extracellular space] <-> L-glutamine [extracellular space] + D-serine [cytosol] | several | - | (SLC7A10) and (SLC3A2) | 10734121, 10863037, 14770310
GLNSERNaEx: L-serine/L-glutamine Na-dependent exchange (Gln-L in) | Sodium [extracellular space] + L-glutamine [extracellular space] + L-serine [cytosol] -> Sodium [cytosol] + L-glutamine [cytosol] + L-serine [extracellular space] | several | - | SLC1A5 | 14530974
SERGLNexR: L-Serine/Glutamine reversible exchange | L-glutamine [cytosol] + L-serine [extracellular space] <-> L-glutamine [extracellular space] + L-serine [cytosol] | several | - | (SLC7A10) and (SLC3A2) | 10734121, 10863037, 14770310
GLNt4: L-glutamine reversible transport via sodium symport | Sodium [extracellular space] + L-glutamine [extracellular space] -> Sodium [cytosol] + L-glutamine [cytosol] | several | - | (SLC38A1) or (SLC6A14) or (SLC38A2) or (SLC38A4) or ((SLC6A19) and (CLTRN or ACE2)) | 10747860, 10891391, 10930503, 11325958, 11342143, 11414754